glyoxylate cycle in Akkermansia muciniphila
Subsystem of Generated by homology with MetaCyc database (JunGeng/Microbiota-D3), a genome-scale metabolic model of Akkermansia muciniphila. It holds 4 reactions and 3 genes.

1. malate dehydrogenase;malate dehydrogenase (NAD-linked);malate dehydrogenase (NAD) (MALATE-DEH-RXN), EC 1.1.1.37
   (S)-malate + NAD+ ⇌ NADH + oxaloacetate + H+  (system)
   Genes: GOZ73_RS07615

2. citrate synthase (CITSYN-RXN), EC 2.3.3.16, 2.3.3.1
   acetyl-CoA + oxaloacetate + H2O → citrate + CoA + H+  (system)
   Genes: GOZ73_RS08850

3. citrate hydro-lyase;citrate dehydratase;citrate hydro-lyase (cis-aconitate-forming);aconitase;aconitate hydratase;Cytoplasmic aconitate hydratase (ACONITATEDEHYDR-RXN)
   citrate ⇌ cis-aconitate + H2O  (system)
   Genes: WP_012419951.1

4. D-threo-isocitrate hydro-lyase (cis-aconitate-forming);aconitate hydratase;aconitase (ACONITATEHYDR-RXN)
   cis-aconitate + H2O ⇌ D-threo-isocitrate  (system)
   Genes: WP_012419951.1